EMBL GEMs Campylobacter coli aerotolerant OR12: Nitrogen metabolism
Organism: Campylobacter coli aerotolerant OR12
7 reactions and 4 genes.
The model file names no subsystems; reactions are grouped by the subsystem or pathway that their identifiers have in BiGG, VMH, KEGG or MetaCyc, so a group may be only a fragment of its pathway.

- Agmatine + H2O → H+ + Ammonium + N-Carbamoylputrescine in the cytosol. Agmatine deaminase (EC 3.5.3.12), encoded by WP_002795389.1.
- 2 H+ + 2 H2O + N-Carbamoylputrescine → Bicarbonate + Ammonium + Putrescine in the cytosol. N-carbamoylputrescine amidohydrolase, encoded by FOC43_RS03225.
- Menaquinol 8 [cytosol] + Nitrate [periplasm] → Menaquinone 8 [cytosol] + H2O [periplasm] + Nitrite [periplasm]. Nitrate reductase (Menaquinol-8) (periplasm) (EC 1.7.99.4), no gene assigned.
- 3 Menaquinol 8 [cytosol] + 2 H+ [periplasm] + Nitrite [periplasm] → 3 Menaquinone 8 [cytosol] + 2 H2O [periplasm] + Ammonium [periplasm]. Nitrite Reductase (Menaquinole-8, periplasm), no gene assigned.
- 8 H+ + Nitrite + 6 Periplasmic cytochromes c type - reduced → 2 H2O + Ammonium + 6 Periplasmic cytochromes c type oxidized in the periplasm. Nitrite reductase (cytochrome) periplasmic, encoded by FOC43_RS00800.
- NADH + 2 Nitric oxide + 2 O2 → H+ + NAD+ + 2 Nitrate in the cytosol. Nitric oxide dioxygenase (EC 1.14.12.17), encoded by WP_002777865.1.
- NADPH + 2 Nitric oxide + 2 O2 → H+ + NADP+ + 2 Nitrate in the cytosol. Nitric oxide dioxygenase (EC 1.14.12.17), encoded by WP_002777865.1.

Genes: WP_002795389.1, FOC43_RS03225, WP_002777865.1, FOC43_RS00800